A KEGG organism pathway
Organism: Rhodococcus sp. ZPP (Prokaryotes > Bacteria > Actinomycetota > Rhodococcus)
The steps and any description are KEGG's general ones. This genome's genes are matched to them by orthology.
Only part of this genome's gene assignments is listed here.

Reaction sequence 1 (genes listed for only part of it)
1) Phosphoenolpyruvate => Oxaloacetate. Orthophosphate + Oxaloacetate <=> H2O + Phosphoenolpyruvate + CO2 (R00345, EC 4.1.1.31). Catalysed by phosphoenolpyruvate carboxylase: ppc (HYG77_30825).
2) Oxaloacetate <=> (S)-Malate. Reaction R00343.
3) (S)-Malate <=> Pyruvate + CO2. Reaction R00216.
4) Pyruvate <=> Phosphoenolpyruvate. ATP + Pyruvate + Orthophosphate <=> AMP + Phosphoenolpyruvate + Diphosphate (R00206, EC 2.7.9.1). Catalysed by pyruvate, orthophosphate dikinase: HYG77_35365.

Further reactions
  Pyruvate <=> Acetyl-CoA. 2 Reduced ferredoxin + Acetyl-CoA + CO2 + 2 H+ <=> 2 Oxidized ferredoxin + Pyruvate + CoA (R01196, EC 1.2.7.11). Catalysed by 2-oxoglutarate/2-oxoacid ferredoxin oxidoreductase subunit beta: HYG77_19205.
  Pyruvate + Thiamin diphosphate => 2-(alpha-Hydroxyethyl)thiamine diphosphate. Pyruvate + Thiamin diphosphate <=> 2-(alpha-Hydroxyethyl)thiamine diphosphate + CO2 (R00014, EC 1.2.4.1). Catalysed by pyruvate dehydrogenase E1 component: HYG77_01240, HYG77_14775.
  2-(alpha-Hydroxyethyl)thiamine diphosphate + Enzyme N6-(lipoyl)lysine <=> [Dihydrolipoyllysine-residue acetyltransferase] S-acetyldihydrolipoyllysine + Thiamin diphosphate (R03270, EC 1.2.4.1). Catalysed by pyruvate dehydrogenase E1 component: HYG77_01240, HYG77_14775.
  Enzyme N6-(dihydrolipoyl)lysine <=> Enzyme N6-(lipoyl)lysine. Enzyme N6-(dihydrolipoyl)lysine + NAD+ <=> Enzyme N6-(lipoyl)lysine + NADH + H+ (R07618, EC 1.8.1.4). Catalysed by dihydrolipoyl dehydrogenase: lpdA (HYG77_08400), lpdA (HYG77_17245).
  Acetyl-CoA <=> Acetyl phosphate. Acetyl-CoA + Orthophosphate <=> CoA + Acetyl phosphate (R00230, EC 2.3.1.8). Catalysed by phosphate acetyltransferase: pta (HYG77_08680).
  Phosphoenolpyruvate => Pyruvate. ATP + Pyruvate <=> ADP + Phosphoenolpyruvate (R00200, EC 2.7.1.40). Catalysed by pyruvate kinase: pyk (HYG77_02625).
  Acetyl-CoA => Acetoacetyl-CoA. 2 Acetyl-CoA <=> CoA + Acetoacetyl-CoA (R00238, EC 2.3.1.9). Catalysed by acetyl-CoA C-acetyltransferase: HYG77_20865, HYG77_24445.
  Pyruvate => Oxaloacetate. ATP + Pyruvate + HCO3- <=> ADP + Orthophosphate + Oxaloacetate (R00344, EC 6.4.1.1). Catalysed by pyruvate carboxylase: HYG77_28885.
  Acetyl-CoA => Malonyl-CoA. ATP + Acetyl-CoA + HCO3- <=> ADP + Orthophosphate + Malonyl-CoA (R00742, EC 6.4.1.2). Catalysed by acetyl-CoA carboxylase biotin carboxyl carrier protein: HYG77_00560.
  Acetyl-CoA => alpha-Isopropylmalate. alpha-Isopropylmalate + CoA <=> Acetyl-CoA + 3-Methyl-2-oxobutanoic acid + H2O (R01213, EC 2.3.3.13). Catalysed by 2-isopropylmalate synthase: leuA (HYG77_12910).
  Phosphoenolpyruvate => Pyruvate. Nucleoside triphosphate + Pyruvate <=> NDP + Phosphoenolpyruvate (R02320, EC 2.7.1.40). Catalysed by pyruvate kinase: pyk.
  Oxaloacetate <=> Phosphoenolpyruvate. GTP + Oxaloacetate <=> GDP + Phosphoenolpyruvate + CO2 (R00431, EC 4.1.1.32). Catalysed by phosphoenolpyruvate carboxykinase (GTP): HYG77_20760.
  Oxaloacetate <=> Phosphoenolpyruvate. ITP + Oxaloacetate <=> IDP + Phosphoenolpyruvate + CO2 (R00726, EC 4.1.1.32). Catalysed by phosphoenolpyruvate carboxykinase (GTP): HYG77_20760.
  (S)-Malate <=> Fumarate. (S)-Malate <=> Fumarate + H2O (R01082, EC 4.2.1.2). Catalysed by fumarate hydratase, class I: HYG77_25945.
  Acetaldehyde <=> Acetyl-CoA. Acetaldehyde + CoA + NAD+ <=> Acetyl-CoA + NADH + H+ (R00228, EC 1.2.1.10). Catalysed by acetaldehyde dehydrogenase: HYG77_11800, HYG77_18370.
  Acetaldehyde <=> Acetate. Acetaldehyde + NAD+ + H2O <=> Acetate + NADH + H+ (R00710, EC 1.2.1.3). Catalysed by aldehyde dehydrogenase (NAD+): HYG77_20775.
  (R)-S-Lactoylglutathione => (R)-Lactate. (R)-S-Lactoylglutathione + H2O <=> Glutathione + (R)-Lactate (R01736, EC 3.1.2.6). Catalysed by hydroxyacylglutathione hydrolase: HYG77_30235.

This pathway is Pyruvate metabolism - Rhodococcus sp. ZPP.
KEGG pathway rhzp00620
Class: Metabolism > Carbohydrate metabolism

Modules complete in this genome
  Phosphate acetyltransferase-acetate kinase pathway, acetyl-CoA => acetate (M00579)
